Phenylpropanoid biosynthesis in Escherichia coli ATCC 8739
Subsystem of AGORA2 Escherichia coli ATCC 8739, a genome-scale metabolic model of Escherichia coli ATCC 8739, version 2.01. It holds 4 reactions and 2 genes.

- Coniferaldehyde + Water + Nicotinamide adenine dinucleotide phosphate ⇌ Ferulate + 2 proton + Nicotinamide adenine dinucleotide phosphate - reduced in the cytosol. Coniferyl aldehyde:NADP oxidoreductase, encoded by ECOLC_RS12955 or WP_001295619.1.
- Coniferaldehyde + Water + Nicotinamide adenine dinucleotide ⇌ Ferulate + 2 proton + Nicotinamide adenine dinucleotide - reduced in the cytosol. Coniferyl aldehyde:NAD oxidoreductase, encoded by WP_001295619.1 or ECOLC_RS12955.
- Water + Nicotinamide adenine dinucleotide phosphate + Sinapaldehyde ⇌ 2 proton + Nicotinamide adenine dinucleotide phosphate - reduced + Sinapate in the cytosol. sinapoyl aldehyde:NADP oxidoreductase, encoded by WP_001295619.1 or ECOLC_RS12955.
- Water + Nicotinamide adenine dinucleotide + Sinapaldehyde ⇌ 2 proton + Nicotinamide adenine dinucleotide - reduced + Sinapate in the cytosol. sinapoyl aldehyde:NAD oxidoreductase, encoded by WP_001295619.1 or ECOLC_RS12955.